Glycerophospholipid metabolism in an organism or community that the file does not name
Subsystem of E. coli iJR904 (bioasp/meneco-pp), a genome-scale metabolic model of an organism or community that the file does not name. It holds 165 reactions.
The model file names no subsystems; reactions are grouped by the subsystem or pathway that their identifiers have in BiGG, VMH, KEGG or MetaCyc, so a group may be only a fragment of its pathway.

- 1-tetradecanoyl-sn-glycerol 3-phosphate + Myristoyl-ACP (n-C14:0ACP) → 1,2-ditetradecanoyl-sn-glycerol 3-phosphate + ACP in the cytosol. 1-tetradecanoyl-sn-glycerol 3-phosphate O-acyltransferase (n-C14:0) (EC 2.3.1.51), no gene assigned.
- H2O + 1,2-ditetradecanoyl-sn-glycerol 3-phosphate → 1,2-Diacyl-sn-glycerol (ditetradecanoyl, n-C14:0) + Phosphate in the cytosol. Phosphatidate phosphatase (n-C14:0), no gene assigned.
- 1,2-Diacyl-sn-glycerol (ditetradecanoyl, n-C14:0) + ATP C10H12N5O13P3 → 1,2-ditetradecanoyl-sn-glycerol 3-phosphate + ADP C10H12N5O10P2 + H+ in the cytosol. Diacylglycerol kinase (n-C14:0), no gene assigned.
- 1-octadec-11-enoyl-sn-glycerol 3-phosphate + Cis-octadec-11-enoyl-[acyl-carrier protein] (n-C18:1) → 1,2-dioctadec-11-enoyl-sn-glycerol 3-phosphate + ACP in the cytosol. 1-octadec-7-enoyl-sn-glycerol 3-phosphate O-acyltransferase (n-C18:1) (EC 2.3.1.51), no gene assigned.
- CTP C9H12N3O14P3 + H+ + 1,2-dioctadec-11-enoyl-sn-glycerol 3-phosphate → CDP-1,2-dioctadec-11-enoylglycerol + Diphosphate in the cytosol. CDP-diacylglycerol synthetase (n-C18:1) (EC 2.7.7.41), no gene assigned.
- CDP-1,2-dioctadec-11-enoylglycerol + H2O → 1,2-dioctadec-11-enoyl-sn-glycerol 3-phosphate + 2 H+ + CMP C9H12N3O8P in the cytosol. CDP-Diacylglycerol pyrophostatase (n-C18:1) (EC 3.6.1.26), no gene assigned.
- CDP-1,2-dioctadec-11-enoylglycerol + Glycerol 3-phosphate → H+ + CMP C9H12N3O8P + Phosphatidylglycerophosphate (dioctadec-11-enoyl, n-C18:1) in the cytosol. Phosphatidylglycerol synthase (n-C18:1) (EC 2.7.8.5), no gene assigned.
- H2O + Phosphatidylglycerophosphate (dioctadec-11-enoyl, n-C18:1) → Phosphate + Phosphatidylglycerol (dioctadec-11-enoyl, n-C18:1) in the cytosol. Phosphatidylglycerol phosphate phosphatase (n-C18:1) (EC 3.1.3.27), no gene assigned.
- 2-Acyl-sn-glycero-3-phosphoethanolamine (n-C18:1) + Phosphatidylglycerol (dioctadec-11-enoyl, n-C18:1) → Sn-Glycero-3-phosphoethanolamine + Acyl phosphatidylglycerol (n-C18:1) in the cytosol. Lysophospholipase L2 (acyltransferase, 2-acyl-glycerophosphoethanolamine, n-C18:1), no gene assigned.
- Sn-Glycero-3-phosphoethanolamine + H2O → H+ + Glycerol 3-phosphate + Ethanolamine in the cytosol. Glycerophosphodiester phosphodiesterase (Glycerophosphoethanolamine) (EC 3.1.4.2, 3.1.4.46), no gene assigned.
- Dodecanoyl-ACP (n-C12:0ACP) + Glycerol 3-phosphate → ACP + 1-dodecanoyl-sn-glycerol 3-phosphate in the cytosol. Glycerol-3-phosphate acyltransferase (C12:0) (EC 2.3.1.15), no gene assigned.
- 1-dodecanoyl-sn-glycerol 3-phosphate + Dodecanoyl-ACP (n-C12:0ACP) → ACP + 1,2-didodecanoyl-sn-glycerol 3-phosphate in the cytosol. 1-tetradecanoyl-sn-glycerol 3-phosphate O-acyltransferase (n-C12:0) (EC 2.3.1.51), no gene assigned.
- H2O + 1,2-didodecanoyl-sn-glycerol 3-phosphate → 1,2-Diacyl-sn-glycerol (didodecanoyl, n-C12:0) + Phosphate in the cytosol. Phosphatidate phosphatase (n-C12:0), no gene assigned.
- 1,2-Diacyl-sn-glycerol (didodecanoyl, n-C12:0) + ATP C10H12N5O13P3 → ADP C10H12N5O10P2 + H+ + 1,2-didodecanoyl-sn-glycerol 3-phosphate in the cytosol. Diacylglycerol kinase (n-C12:0), no gene assigned.
- Glycerol 3-phosphate + Palmitoyl-ACP (n-C16:0ACP) → ACP + 1-hexadecanoyl-sn-glycerol 3-phosphate in the cytosol. Glycerol-3-phosphate acyltransferase (C16:0) (EC 2.3.1.15), no gene assigned.
- 1-hexadecanoyl-sn-glycerol 3-phosphate + Palmitoyl-ACP (n-C16:0ACP) → ACP + 1,2-dihexadecanoyl-sn-glycerol 3-phosphate in the cytosol. 1-hexadecanoyl-sn-glycerol 3-phosphate O-acyltransferase (n-C16:0) (EC 2.3.1.51), no gene assigned.
- CTP C9H12N3O14P3 + H+ + 1,2-dihexadecanoyl-sn-glycerol 3-phosphate → CDP-1,2-dihexadecanoylglycerol + Diphosphate in the cytosol. CDP-diacylglycerol synthetase (n-C16:0) (EC 2.7.7.41), no gene assigned.
- CDP-1,2-dihexadecanoylglycerol + H2O → 2 H+ + CMP C9H12N3O8P + 1,2-dihexadecanoyl-sn-glycerol 3-phosphate in the cytosol. CDP-Diacylglycerol pyrophostatase (n-C16:0) (EC 3.6.1.26), no gene assigned.
- CDP-1,2-dihexadecanoylglycerol + ser-L → Phosphatidylserine (dihexadecanoyl, n-C16:0) + H+ + CMP C9H12N3O8P in the cytosol. Phosphatidylserine syntase (n-C16:0) (EC 2.7.8.8), no gene assigned.
- H+ + Phosphatidylserine (dihexadecanoyl, n-C16:0) → CO2 + Phosphatidylethanolamine (dihexadecanoyl, n-C16:0) in the cytosol. Phosphatidylserine decarboxylase (n-C16:0) (EC 4.1.1.65), no gene assigned.
- Glycerol 3-phosphate + Cis-hexadec-9-enoyl-[acyl-carrier protein] (n-C16:1) → 1-hexadec-9-enoyl-sn-glycerol 3-phosphate + ACP in the cytosol. Glycerol-3-phosphate acyltransferase (C16:1) (EC 2.3.1.15), no gene assigned.
- Glycerol 3-phosphate + Octadecanoyl-ACP (n-C18:0ACP) → 1-octadecanoyl-sn-glycerol 3-phosphate + ACP in the cytosol. Glycerol-3-phosphate acyltransferase (C18:0) (EC 2.3.1.15), no gene assigned.
- 1-octadecanoyl-sn-glycerol 3-phosphate + Octadecanoyl-ACP (n-C18:0ACP) → ACP + 1,2-dioctadecanoyl-sn-glycerol 3-phosphate in the cytosol. 1-octadecanoyl-sn-glycerol 3-phosphate O-acyltransferase (n-C18:0) (EC 2.3.1.51), no gene assigned.
- CDP-1,2-didodecanoylglycerol + Glycerol 3-phosphate → H+ + CMP C9H12N3O8P + Phosphatidylglycerophosphate (didodecanoyl, n-C12:0) in the cytosol. Phosphatidylglycerol synthase (n-C12:0) (EC 2.7.8.5), no gene assigned.
- H2O + Phosphatidylglycerophosphate (didodecanoyl, n-C12:0) → Phosphatidylglycerol (didodecanoyl, n-C12:0) + Phosphate in the cytosol. Phosphatidylglycerol phosphate phosphatase (n-C14:0) (EC 3.1.3.27), no gene assigned.
- 2-Acyl-sn-glycero-3-phosphoethanolamine (n-C12:0) + Phosphatidylglycerol (didodecanoyl, n-C12:0) → Sn-Glycero-3-phosphoethanolamine + Acyl phosphatidylglycerol (n-C12:0) in the cytosol. Lysophospholipase L2 (acyltransferase, 2-acyl-glycerophosphoethanolamine, n-C12:0), no gene assigned.
- 2-Acyl-sn-glycero-3-phosphoglycerol (n-C12:0) + Phosphatidylglycerol (didodecanoyl, n-C12:0) → Glycerophosphoglycerol + Acyl phosphatidylglycerol (n-C12:0) in the cytosol. Lysophospholipase L2 (acyltransferase, 2-acyl-glycerophosphoglycerol, n-C12:0), no gene assigned.
- Glycerophosphoglycerol + H2O → H+ + Glycerol 3-phosphate + Glycerol in the cytosol. Glycerophosphodiester phosphodiesterase (Glycerophosphoglycerol) (EC 3.1.4.46), no gene assigned.
- CDP-1,2-ditetradecanoylglycerol + Glycerol 3-phosphate → H+ + Phosphatidylglycerophosphate (ditetradecanoyl, n-C14:0) + CMP C9H12N3O8P in the cytosol. Phosphatidylglycerol synthase (n-C14:0), no gene assigned.
- CDP-1,2-ditetradec-7-enoylglycerol + Glycerol 3-phosphate → Phosphatidylglycerophosphate (ditetradec-7-enoyl, n-C14:1) + H+ + CMP C9H12N3O8P in the cytosol. Phosphatidylglycerol synthase (n-C14:1), no gene assigned.
- H2O + Phosphatidylglycerophosphate (ditetradec-7-enoyl, n-C14:1) → Phosphate + Phosphatidylglycerol (ditetradec-7-enoyl, n-C14:1) in the cytosol. Phosphatidylglycerol phosphate phosphatase (n-C14:1), no gene assigned.
- 2-Acyl-sn-glycero-3-phosphoethanolamine (n-C14:1) + Phosphatidylglycerol (ditetradec-7-enoyl, n-C14:1) → Sn-Glycero-3-phosphoethanolamine + Acyl phosphatidylglycerol (n-C14:1) in the cytosol. Lysophospholipase L2 (acyltransferase, 2-acyl-glycerophosphoethanolamine, n-C14:1), no gene assigned.
- 2-Acyl-sn-glycero-3-phosphoglycerol (n-C14:1) + Phosphatidylglycerol (ditetradec-7-enoyl, n-C14:1) → Glycerophosphoglycerol + Acyl phosphatidylglycerol (n-C14:1) in the cytosol. Lysophospholipase L2 (acyltransferase, 2-acyl-glycerophosphoglycerol, n-C14:1), no gene assigned.
- CDP-1,2-dihexadec-9-enoylglycerol + Glycerol 3-phosphate → H+ + Phosphatidylglycerophosphate (dihexadec-9-enoyl, n-C16:1) + CMP C9H12N3O8P in the cytosol. Phosphatidylglycerol synthase (n-C16:1) (EC 2.7.8.5), no gene assigned.
- H2O + Phosphatidylglycerophosphate (dihexadec-9-enoyl, n-C16:1) → Phosphate + Phosphatidylglycerol (dihexadec-9-enoyl, n-C16:1) in the cytosol. Phosphatidylglycerol phosphate phosphatase (n-C16:1) (EC 3.1.3.27), no gene assigned.
- 2 S-Adenosyl-L-methionine + Phosphatidylglycerol (dihexadec-9-enoyl, n-C16:1) → 2 H+ + Cyclopropane phosphatidylglycerol (dihexadec-9,10-cyclo-anoyl, n-C16:0 cyclo) + 2 S-Adenosyl-L-homocysteine in the cytosol. Cyclopropane fatty acid synthase (Phosphatidylglycerol, n-C16:0) (EC 2.1.1.79), no gene assigned.
- 2-Acyl-sn-glycero-3-phosphoethanolamine (n-C16:1) + Phosphatidylglycerol (dihexadec-9-enoyl, n-C16:1) → Sn-Glycero-3-phosphoethanolamine + Acyl phosphatidylglycerol (n-C16:1) in the cytosol. Lysophospholipase L2 (acyltransferase, 2-acyl-glycerophosphoethanolamine, n-C16:1), no gene assigned.
- 2-Acyl-sn-glycero-3-phosphoglycerol (n-C16:1) + Phosphatidylglycerol (dihexadec-9-enoyl, n-C16:1) → Acyl phosphatidylglycerol (n-C16:1) + Glycerophosphoglycerol in the cytosol. Lysophospholipase L2 (acyltransferase, 2-acyl-glycerophosphoglycerol, n-C16:1), no gene assigned.
- 2-Acyl-sn-glycero-3-phosphoglycerol (n-C18:1) + Phosphatidylglycerol (dioctadec-11-enoyl, n-C18:1) → Glycerophosphoglycerol + Acyl phosphatidylglycerol (n-C18:1) in the cytosol. Lysophospholipase L2 (acyltransferase, 2-acyl-glycerophosphoglycerol, n-C18:1), no gene assigned.
- CDP-1,2-dioctadec-11-enoylglycerol + ser-L → H+ + Phosphatidylserine (dioctadec-11-enoyl, n-C18:1) + CMP C9H12N3O8P in the cytosol. Phosphatidylserine syntase (n-C18:1) (EC 2.7.8.8), no gene assigned.
- H+ + Phosphatidylserine (dioctadec-11-enoyl, n-C18:1) → CO2 + Phosphatidylethanolamine (dioctadec-11-enoyl, n-C18:1) in the cytosol. Phosphatidylserine decarboxylase (n-C18:1) (EC 4.1.1.65), no gene assigned.
- Applipoprotein + Phosphatidylethanolamine (dihexadecanoyl, n-C16:0) → 2-Acyl-sn-glycero-3-phosphoethanolamine (n-C16:0) + Lipoprotein in the periplasm. Apolipoprotein N-acyltransferase (phosphatidylethanolamine, periplasm), no gene assigned.
- Acetol cytosol + H+ + NADH → NAD+ + (R)-Propane-1,2-diol in the cytosol. Aldose reductase (acetol), no gene assigned.
- CDP-1,2-ditetradecanoylglycerol + H2O → 1,2-ditetradecanoyl-sn-glycerol 3-phosphate + 2 H+ + CMP C9H12N3O8P in the cytosol. CDP-Diacylglycerol pyrophostatase (n-C14:0) (EC 3.6.1.26), no gene assigned.
- CDP-1,2-ditetradec-7-enoylglycerol + H2O → 2 H+ + 1,2-ditetradec-7-enoyl-sn-glycerol 3-phosphate + CMP C9H12N3O8P in the cytosol. CDP-Diacylglycerol pyrophostatase (n-C14:1) (EC 3.6.1.26), no gene assigned.
- H2O + 1,2-ditetradec-7-enoyl-sn-glycerol 3-phosphate → 1,2-Diacyl-sn-glycerol (ditetradec-7-enoyl, n-C14:1) + Phosphate in the cytosol. Phosphatidate phosphatase (n-C14:1), no gene assigned.
- 1,2-Diacyl-sn-glycerol (ditetradec-7-enoyl, n-C14:1) + ATP C10H12N5O13P3 → ADP C10H12N5O10P2 + H+ + 1,2-ditetradec-7-enoyl-sn-glycerol 3-phosphate in the cytosol. Diacylglycerol kinase (n-C14:1), no gene assigned.
- CDP-1,2-dioctadecanoylglycerol + H2O → 2 H+ + CMP C9H12N3O8P + 1,2-dioctadecanoyl-sn-glycerol 3-phosphate in the cytosol. CDP-Diacylglycerol pyrophostatase (n-C18:0) (EC 3.6.1.26), no gene assigned.
- Cardiolipin (tetratetradec-7-enoyl, n-C14:1) + H2O → Phosphatidylglycerol (ditetradec-7-enoyl, n-C14:1) + 1,2-ditetradec-7-enoyl-sn-glycerol 3-phosphate + H+ in the periplasm. Cardiolipin hydrolase (periplasm, n-C14:1), no gene assigned.
- H2O + 1,2-ditetradec-7-enoyl-sn-glycerol 3-phosphate → 2-tetradec-7-enoyl-sn-glycerol 3-phosphate + Tetradecenoate (n-C14:1) in the periplasm. Phospholipase A1 (phosphatidate, n-C14:1) (periplasm) (EC 3.1.1.32), no gene assigned.
- H2O + 1,2-ditetradec-7-enoyl-sn-glycerol 3-phosphate → Tetradecenoate (n-C14:1) + 1-tetradec-7-enoyl-sn-glycerol 3-phosphate + H+ in the periplasm. Phospholipase A2 (phosphatidate, n-C14:1) (periplasm) (EC 3.1.1.4), no gene assigned.
- H2O + Phosphatidylglycerol (ditetradec-7-enoyl, n-C14:1) → 2-Acyl-sn-glycero-3-phosphoglycerol (n-C14:1) + Tetradecenoate (n-C14:1) + H+ in the periplasm. Phospholipase A1 (phosphatidylglycerol, n-C14:1) (periplasm), no gene assigned.
- 1,2-Diacyl-sn-glycerol (dihexadecanoyl, n-C16:0) + ATP C10H12N5O13P3 → ADP C10H12N5O10P2 + H+ + 1,2-dihexadecanoyl-sn-glycerol 3-phosphate in the cytosol. Diacylglycerol kinase (n-C16:0) (EC 2.7.1.107), no gene assigned.
- 1,2-Diacyl-sn-glycerol (dioctadec-11-enoyl, n-C18:1) + ATP C10H12N5O13P3 → 1,2-dioctadec-11-enoyl-sn-glycerol 3-phosphate + ADP C10H12N5O10P2 + H+ in the cytosol. Diacylglycerol kinase (n-C18:1), no gene assigned.
- Sn-Glycero-3-phosphocholine + H2O → Glycerol 3-phosphate + Choline C5H14NO + H+ in the periplasm. Glycerophosphodiester phosphodiesterase (Glycerophosphocholine) (EC 3.1.4.2, 3.1.4.46), no gene assigned.
- Glycerophosphoserine + H2O → H+ + ser-L + Glycerol 3-phosphate in the cytosol. Glycerophosphodiester phosphodiesterase (Glycerophosphoserine) (EC 3.1.4.46), no gene assigned.
- CDP-1,2-ditetradec-7-enoylglycerol + ser-L → H+ + Phosphatidylserine (ditetradec-7-enoyl, n-C14:1) + CMP C9H12N3O8P in the cytosol. Phosphatidylserine syntase (n-C14:1), no gene assigned.
- H+ + Phosphatidylserine (ditetradec-7-enoyl, n-C14:1) → CO2 + Phosphatidylethanolamine (ditetradec-7-enoyl, n-C14:1) in the cytosol. Phosphatidylserine decarboxylase (n-C14:1), no gene assigned.
- CDP-1,2-dihexadec-9-enoylglycerol + ser-L → H+ + Phosphatidylserine (dihexadec-9-enoyl, n-C16:1) + CMP C9H12N3O8P in the cytosol. Phosphatidylserine syntase (n-C16:1) (EC 2.7.8.8), no gene assigned.
- H+ + Phosphatidylserine (dihexadec-9-enoyl, n-C16:1) → CO2 + Phosphatidylethanolamine (dihexadec-9enoyl, n-C16:1) in the cytosol. Phosphatidylserine decarboxylase (n-C16:1) (EC 4.1.1.65), no gene assigned.
- 2 S-Adenosyl-L-methionine + Phosphatidylethanolamine (dihexadec-9enoyl, n-C16:1) → 2 H+ + Cyclopropane phosphatidylethanolamine (dihexadec-9,10-cyclo-anoyl, n-C16:0 cyclo) + 2 S-Adenosyl-L-homocysteine in the cytosol. Cyclopropane fatty acid synthase (Phosphatidylethanolamine, n-C16:0) (EC 2.1.1.79), no gene assigned.
- CDP-1,2-dioctadecanoylglycerol + ser-L → H+ + Phosphatidylserine (dioctadecanoyl, n-C18:0) + CMP C9H12N3O8P in the cytosol. Phosphatidylserine syntase (n-C18:0) (EC 2.7.8.8), no gene assigned.
- H+ + Phosphatidylserine (dioctadecanoyl, n-C18:0) → CO2 + Phosphatidylethanolamine (dioctadecanoyl, n-C18:0) in the cytosol. Phosphatidylserine decarboxylase (n-C18:0) (EC 4.1.1.65), no gene assigned.
- Glycerophosphoserine + H2O → Glycerol 3-phosphate + ser-L + H+ in the periplasm. Glycerophosphodiester phosphodiesterase (Glycerophosphoserine) (EC 3.1.4.46), no gene assigned.
- Sn-Glycero-3-phospho-1-inositol + H2O → Glycerol 3-phosphate + Myo-Inositol + H+ in the periplasm. Glycerophosphodiester phosphodiesterase (Glycerophosphoinositol) (EC 3.1.4.44), no gene assigned.
- 1-dodecanoyl-sn-glycerol 3-phosphate + H2O → Glycerol 3-phosphate + Dodecanoate (n-C12:0) + H+ in the periplasm. Lysophospholipase L1 (2-acylglycerophosphotidate, n-C12:0) (periplasm) (EC 3.1.1.5), no gene assigned.
- 1-hexadecanoyl-sn-glycerol 3-phosphate + H2O → Hexadecanoate (n-C16:0) + Glycerol 3-phosphate + H+ in the periplasm. Lysophospholipase L1 (2-acylglycerophosphotidate, n-C16:0) (periplasm) (EC 3.1.1.5), no gene assigned.
- 1-Acyl-sn-glycero-3-phosphoethanolamine (n-C12:0) + H2O → Dodecanoate (n-C12:0) + H+ + Sn-Glycero-3-phosphoethanolamine in the periplasm. Lysophospholipase L1 (2-acylglycerophosphoethanolamine, n-C12:0) (periplasm), no gene assigned.
- Sn-Glycero-3-phosphoethanolamine + H2O → Ethanolamine + Glycerol 3-phosphate + H+ in the periplasm. Glycerophosphodiester phosphodiesterase (Glycerophosphoethanolamine) (EC 3.1.4.2, 3.1.4.46), no gene assigned.
- 1-Acyl-sn-glycero-3-phosphoethanolamine (n-C14:1) + H2O → Tetradecenoate (n-C14:1) + H+ + Sn-Glycero-3-phosphoethanolamine in the periplasm. Lysophospholipase L1 (2-acylglycerophosphoethanolamine, n-C14:1) (periplasm), no gene assigned.
- 1-Acyl-sn-glycero-3-phosphoethanolamine (n-C16:0) + H2O → Hexadecanoate (n-C16:0) + H+ + Sn-Glycero-3-phosphoethanolamine in the periplasm. Lysophospholipase L1 (2-acylglycerophosphoethanolamine, n-C16:0) (periplasm), no gene assigned.
- 1-Acyl-sn-glycero-3-phosphoethanolamine (n-C18:1) + H2O → Octadecenoate (n-C18:1) + H+ + Sn-Glycero-3-phosphoethanolamine in the periplasm. Lysophospholipase L1 (2-acylglycerophosphoethanolamine, n-C18:1) (periplasm), no gene assigned.
- 1-Acyl-sn-glycero-3-phosphoglycerol (n-C14:1) + H2O → Tetradecenoate (n-C14:1) + H+ + Glycerophosphoglycerol in the periplasm. Lysophospholipase L1 (2-acylglycerophosphoglycerol, n-C14:1) (periplasm), no gene assigned.
- Glycerophosphoglycerol + H2O → Glycerol 3-phosphate + Glycerol + H+ in the periplasm. Glycerophosphodiester phosphodiesterase (Glycerophosphoglycerol) (EC 3.1.4.46), no gene assigned.
- 2 Phosphatidylglycerol (didodecanoyl, n-C12:0) ⇌ Glycerol + Cardiolipin (tetradodecanoyl, n-C12:0) in the periplasm. Cardiolipin synthase (periplasmic, n-C12:0), no gene assigned.
- Cardiolipin (tetradodecanoyl, n-C12:0) + H2O → Phosphatidylglycerol (didodecanoyl, n-C12:0) + 1,2-didodecanoyl-sn-glycerol 3-phosphate + H+ in the periplasm. Cardiolipin hydrolase (periplasm, n-C12:0), no gene assigned.
- H2O + 1,2-didodecanoyl-sn-glycerol 3-phosphate → 1,2-Diacyl-sn-glycerol (didodecanoyl, n-C12:0) + Phosphate in the periplasm. Phosphatidate phosphatase (periplasmic, n-C12:0), no gene assigned.
- H2O + Phosphatidylglycerol (didodecanoyl, n-C12:0) → 1-Acyl-sn-glycero-3-phosphoglycerol (n-C12:0) + Dodecanoate (n-C12:0) + H+ in the periplasm. Phospholipase A2 (phosphatidylglycerol, n-C12:0) (periplasm), no gene assigned.
- 1-Acyl-sn-glycero-3-phosphoglycerol (n-C12:0) + H2O → Dodecanoate (n-C12:0) + H+ + Glycerophosphoglycerol in the periplasm. Lysophospholipase L1 (2-acylglycerophosphoglycerol, n-C12:0) (periplasm), no gene assigned.
- 2 Phosphatidylglycerol (ditetradecanoyl, n-C14:0) ⇌ Glycerol + Cardiolipin (tetratetradecanoyl, n-C14:0) in the periplasm. Cardiolipin synthase (periplasmic, n-C14:0), no gene assigned.
- Cardiolipin (tetratetradecanoyl, n-C14:0) + H2O → Phosphatidylglycerol (ditetradecanoyl, n-C14:0) + 1,2-ditetradecanoyl-sn-glycerol 3-phosphate + H+ in the periplasm. Cardiolipin hydrolase (periplasm, n-C14:0), no gene assigned.
- H2O + 1,2-ditetradecanoyl-sn-glycerol 3-phosphate → Tetradecanoate (n-C14:0) + 1-tetradecanoyl-sn-glycerol 3-phosphate + H+ in the periplasm. Phospholipase A2 (phosphatidate, n-C14:0) (periplasm) (EC 3.1.1.4), no gene assigned.
- H2O + Phosphatidylglycerol (ditetradecanoyl, n-C14:0) → 2-Acyl-sn-glycero-3-phosphoglycerol (n-C14:0) + Tetradecanoate (n-C14:0) + H+ in the periplasm. Phospholipase A1 (phosphatidylglycerol, n-C14:0) (periplasm), no gene assigned.
- H2O + Phosphatidylglycerol (ditetradecanoyl, n-C14:0) → Tetradecanoate (n-C14:0) + H+ + 1-Acyl-sn-glycero-3-phosphoglycerol (n-C14:0) in the periplasm. Phospholipase A2 (phosphatidylglycerol, n-C14:0) (periplasm), no gene assigned.
- 1-Acyl-sn-glycero-3-phosphoglycerol (n-C14:0) + H2O → Tetradecanoate (n-C14:0) + H+ + Glycerophosphoglycerol in the periplasm. Lysophospholipase L1 (2-acylglycerophosphoglycerol, n-C14:0) (periplasm), no gene assigned.
- 2 Phosphatidylglycerol (dihexadecanoyl, n-C16:0) ⇌ Cardiolipin (tetrahexadecanoyl, n-C16:0) + Glycerol in the periplasm. Cardiolipin synthase (periplasmic, n-C16:0), no gene assigned.
- Cardiolipin (tetrahexadecanoyl, n-C16:0) + H2O → Phosphatidylglycerol (dihexadecanoyl, n-C16:0) + 1,2-dihexadecanoyl-sn-glycerol 3-phosphate + H+ in the periplasm. Cardiolipin hydrolase (periplasm, n-C16:0), no gene assigned.
- H2O + 1,2-dihexadecanoyl-sn-glycerol 3-phosphate → Phosphate + 1,2-Diacyl-sn-glycerol (dihexadecanoyl, n-C16:0) in the periplasm. Phosphatidate phosphatase (periplasmic, n-C16:0) (EC 3.1.3.4), no gene assigned.
- Applipoprotein + Phosphatidylglycerol (dihexadecanoyl, n-C16:0) → Lipoprotein + 2-Acyl-sn-glycero-3-phosphoglycerol (n-C16:0) in the periplasm. Apolipoprotein N-acyltransferase (phosphatidylglycerol, periplasm), no gene assigned.
- H2O + Phosphatidylglycerol (dihexadecanoyl, n-C16:0) → Hexadecanoate (n-C16:0) + 2-Acyl-sn-glycero-3-phosphoglycerol (n-C16:0) + H+ in the periplasm. Phospholipase A1 (phosphatidylglycerol, n-C16:0) (periplasm), no gene assigned.
- H2O + Phosphatidylglycerol (dihexadecanoyl, n-C16:0) → Hexadecanoate (n-C16:0) + 1-Acyl-sn-glycero-3-phosphoglycerol (n-C16:0) + H+ in the periplasm. Phospholipase A2 (phosphatidylglycerol, n-C16:0) (periplasm), no gene assigned.
- 1-Acyl-sn-glycero-3-phosphoglycerol (n-C16:0) + H2O → Hexadecanoate (n-C16:0) + H+ + Glycerophosphoglycerol in the periplasm. Lysophospholipase L1 (2-acylglycerophosphoglycerol, n-C16:0) (periplasm), no gene assigned.
- 2 Phosphatidylglycerol (dihexadec-9-enoyl, n-C16:1) ⇌ Cardiolipin (tetrahexadec-9-enoyl, n-C16:1) + Glycerol in the periplasm. Cardiolipin synthase (periplasmic, n-C16:1), no gene assigned.
- Cardiolipin (tetrahexadec-9-enoyl, n-C16:1) + H2O → Phosphatidylglycerol (dihexadec-9-enoyl, n-C16:1) + 1,2-dihexadec-9-enoyl-sn-glycerol 3-phosphate + H+ in the periplasm. Cardiolipin hydrolase (periplasm, n-C16:1), no gene assigned.
- H2O + 1,2-dihexadec-9-enoyl-sn-glycerol 3-phosphate → 1-hexadec-9-enoyl-sn-glycerol 3-phosphate + Hexadecenoate (n-C16:1) + H+ in the periplasm. Phospholipase A2 (phosphatidate, n-C16:1) (periplasm), no gene assigned.
- H2O + Phosphatidylglycerol (dihexadec-9-enoyl, n-C16:1) → 2-Acyl-sn-glycero-3-phosphoglycerol (n-C16:1) + Hexadecenoate (n-C16:1) + H+ in the periplasm. Phospholipase A1 (phosphatidylglycerol, n-C16:1) (periplasm), no gene assigned.
- H2O + Phosphatidylglycerol (dihexadec-9-enoyl, n-C16:1) → 1-Acyl-sn-glycero-3-phosphoglycerol (n-C16:1) + Hexadecenoate (n-C16:1) + H+ in the periplasm. Phospholipase A2 (phosphatidylglycerol, n-C16:1) (periplasm), no gene assigned.
- 1-Acyl-sn-glycero-3-phosphoglycerol (n-C16:1) + H2O → Hexadecenoate (n-C16:1) + H+ + Glycerophosphoglycerol in the periplasm. Lysophospholipase L1 (2-acylglycerophosphoglycerol, n-C16:1) (periplasm), no gene assigned.
- 2 Phosphatidylglycerol (dioctadecanoyl, n-C18:0) ⇌ Glycerol + Cardiolipin (tetraoctadecanoyl, n-C18:0) in the periplasm. Cardiolipin synthase (periplasmic, n-C18:0), no gene assigned.
- 2 Phosphatidylglycerol (dioctadec-11-enoyl, n-C18:1) ⇌ Glycerol + Cardiolipin (tetraoctadec-11-enoyl, n-C18:1) in the periplasm. Cardiolipin synthase (periplasmic, n-C18:1), no gene assigned.
- Cardiolipin (tetraoctadec-11-enoyl, n-C18:1) + H2O → Phosphatidylglycerol (dioctadec-11-enoyl, n-C18:1) + 1,2-dioctadec-11-enoyl-sn-glycerol 3-phosphate + H+ in the periplasm. Cardiolipin hydrolase (periplasm, n-C18:1), no gene assigned.
- H2O + 1,2-dioctadec-11-enoyl-sn-glycerol 3-phosphate → Phosphate + 1,2-Diacyl-sn-glycerol (dioctadec-11-enoyl, n-C18:1) in the periplasm. Phosphatidate phosphatase (periplasmic, n-C18:1), no gene assigned.
- H2O + 1,2-dioctadec-11-enoyl-sn-glycerol 3-phosphate → Octadecenoate (n-C18:1) + 2-octadec-11-enoyl-sn-glycerol 3-phosphate in the periplasm. Phospholipase A1 (phosphatidate, n-C18:1) (periplasm), no gene assigned.
- H2O + 1,2-dioctadec-11-enoyl-sn-glycerol 3-phosphate → Octadecenoate (n-C18:1) + 1-octadec-11-enoyl-sn-glycerol 3-phosphate + H+ in the periplasm. Phospholipase A2 (phosphatidate, n-C18:1) (periplasm), no gene assigned.
- H2O + Phosphatidylglycerol (dioctadec-11-enoyl, n-C18:1) → Octadecenoate (n-C18:1) + H+ + 2-Acyl-sn-glycero-3-phosphoglycerol (n-C18:1) in the periplasm. Phospholipase A1 (phosphatidylglycerol, n-C18:1) (periplasm), no gene assigned.
- 1-Acyl-sn-glycero-3-phosphoglycerol (n-C18:1) + H2O → Octadecenoate (n-C18:1) + H+ + Glycerophosphoglycerol in the periplasm. Lysophospholipase L1 (2-acylglycerophosphoglycerol, n-C18:1) (periplasm), no gene assigned.
- 2-dodecanoyl-sn-glycerol 3-phosphate + H2O → Dodecanoate (n-C12:0) + 2 H+ + Glycerol 3-phosphate in the cytosol. Lysophospholipase L2 (2-acylglycerophosphotidate, n-C12:0) (EC 3.1.1.5), no gene assigned.
- 2-Acyl-sn-glycero-3-phosphoethanolamine (n-C12:0) + ATP C10H12N5O13P3 + Dodecanoate (n-C12:0) → Diphosphate + AMP C10H12N5O7P + Phosphatidylethanolamine (didodecanoyl, n-C12:0) in the cytosol. 2-acyl-glycerophospho-ethanolamine acyltransferase (n-C12:0), no gene assigned.
- 2-Acyl-sn-glycero-3-phosphoglycerol (n-C12:0) + ATP C10H12N5O13P3 + Dodecanoate (n-C12:0) → Phosphatidylglycerol (didodecanoyl, n-C12:0) + Diphosphate + AMP C10H12N5O7P in the cytosol. 2-acyl-glycerophospho-glycerol acyltransferase (n-C12:0), no gene assigned.
- 2-tetradecanoyl-sn-glycerol 3-phosphate + H2O → 2 H+ + Tetradecanoate (n-C14:0) + Glycerol 3-phosphate in the cytosol. Lysophospholipase L2 (2-acylglycerophosphotidate, n-C14:0) (EC 3.1.1.5), no gene assigned.
- 2-Acyl-sn-glycero-3-phosphoethanolamine (n-C14:0) + ATP C10H12N5O13P3 + Tetradecanoate (n-C14:0) → Phosphatidylethanolamine (ditetradecanoyl, n-C14:0) + Diphosphate + AMP C10H12N5O7P in the cytosol. 2-acyl-glycerophospho-ethanolamine acyltransferase (n-C14:0), no gene assigned.
- 2-Acyl-sn-glycero-3-phosphoglycerol (n-C14:0) + ATP C10H12N5O13P3 + Tetradecanoate (n-C14:0) → Diphosphate + AMP C10H12N5O7P + Phosphatidylglycerol (ditetradecanoyl, n-C14:0) in the cytosol. 2-acyl-glycerophospho-glycerol acyltransferase (n-C14:0), no gene assigned.
- 2-Acyl-sn-glycero-3-phosphoethanolamine (n-C14:0) + Phosphatidylglycerol (ditetradecanoyl, n-C14:0) → Sn-Glycero-3-phosphoethanolamine + Acyl phosphatidylglycerol (n-C14:0) in the cytosol. Lysophospholipase L2 (acyltransferase, 2-acyl-glycerophosphoethanolamine, n-C14:0), no gene assigned.
- 2-Acyl-sn-glycero-3-phosphoglycerol (n-C14:0) + Phosphatidylglycerol (ditetradecanoyl, n-C14:0) → Glycerophosphoglycerol + Acyl phosphatidylglycerol (n-C14:0) in the cytosol. Lysophospholipase L2 (acyltransferase, 2-acyl-glycerophosphoglycerol, n-C14:0), no gene assigned.
- 2-tetradec-7-enoyl-sn-glycerol 3-phosphate + H2O → 2 H+ + Tetradecenoate (n-C14:1) + Glycerol 3-phosphate in the cytosol. Lysophospholipase L2 (2-acylglycerophosphotidate, n-C14:1) (EC 3.1.1.5), no gene assigned.
- 2-Acyl-sn-glycero-3-phosphoethanolamine (n-C14:1) + ATP C10H12N5O13P3 + Tetradecenoate (n-C14:1) → Diphosphate + AMP C10H12N5O7P + Phosphatidylethanolamine (ditetradec-7-enoyl, n-C14:1) in the cytosol. 2-acyl-glycerophospho-ethanolamine acyltransferase (n-C14:1), no gene assigned.
- 2-Acyl-sn-glycero-3-phosphoglycerol (n-C14:1) + ATP C10H12N5O13P3 + Tetradecenoate (n-C14:1) → Diphosphate + AMP C10H12N5O7P + Phosphatidylglycerol (ditetradec-7-enoyl, n-C14:1) in the cytosol. 2-acyl-glycerophospho-glycerol acyltransferase (n-C14:1), no gene assigned.
- 2-hexadec-9-enoyl-sn-glycerol 3-phosphate + H2O → 2 H+ + Hexadecenoate (n-C16:1) + Glycerol 3-phosphate in the cytosol. Lysophospholipase L2 (2-acylglycerophosphotidate, n-C16:1), no gene assigned.
- 2-Acyl-sn-glycero-3-phosphoethanolamine (n-C16:1) + ATP C10H12N5O13P3 + Hexadecenoate (n-C16:1) → Phosphatidylethanolamine (dihexadec-9enoyl, n-C16:1) + Diphosphate + AMP C10H12N5O7P in the cytosol. 2-acyl-glycerophospho-ethanolamine acyltransferase (n-C16:1), no gene assigned.
- 2-Acyl-sn-glycero-3-phosphoglycerol (n-C16:1) + ATP C10H12N5O13P3 + Hexadecenoate (n-C16:1) → Diphosphate + AMP C10H12N5O7P + Phosphatidylglycerol (dihexadec-9-enoyl, n-C16:1) in the cytosol. 2-acyl-glycerophospho-glycerol acyltransferase (n-C16:1), no gene assigned.
- 2-octadecanoyl-sn-glycerol 3-phosphate + H2O → 2 H+ + Octadecanoate (n-C18:0) + Glycerol 3-phosphate in the cytosol. Lysophospholipase L2 (2-acylglycerophosphotidate, n-C18:0) (EC 3.1.1.5), no gene assigned.
- 2-Acyl-sn-glycero-3-phosphoethanolamine (n-C18:0) + ATP C10H12N5O13P3 + Octadecanoate (n-C18:0) → Phosphatidylethanolamine (dioctadecanoyl, n-C18:0) + Diphosphate + AMP C10H12N5O7P in the cytosol. 2-acyl-glycerophospho-ethanolamine acyltransferase (n-C18:0) (EC 2.3.1.40), no gene assigned.
- 2-Acyl-sn-glycero-3-phosphoethanolamine (n-C12:0) + H2O → Sn-Glycero-3-phosphoethanolamine + Dodecanoate (n-C12:0) + H+ in the cytosol. Lysophospholipase L2 (2-acylglycerophosphoethanolamine, n-C12:0), no gene assigned.
- 2-Acyl-sn-glycero-3-phosphoethanolamine (n-C14:1) + H2O → Sn-Glycero-3-phosphoethanolamine + H+ + Tetradecenoate (n-C14:1) in the cytosol. Lysophospholipase L2 (2-acylglycerophosphoethanolamine, n-C14:1), no gene assigned.
- 2-Acyl-sn-glycero-3-phosphoethanolamine (n-C18:0) + H2O → Sn-Glycero-3-phosphoethanolamine + H+ + Octadecanoate (n-C18:0) in the cytosol. Lysophospholipase L2 (2-acylglycerophosphoethanolamine, n-C18:0) (EC 3.1.1.5), no gene assigned.
- 2-Acyl-sn-glycero-3-phosphoethanolamine (n-C18:1) + H2O → Sn-Glycero-3-phosphoethanolamine + H+ + Octadecenoate (n-C18:1) in the cytosol. Lysophospholipase L2 (2-acylglycerophosphoethanolamine, n-C18:1), no gene assigned.
- 2-Acyl-sn-glycero-3-phosphoglycerol (n-C18:1) + ATP C10H12N5O13P3 + Octadecenoate (n-C18:1) → Diphosphate + Phosphatidylglycerol (dioctadec-11-enoyl, n-C18:1) + AMP C10H12N5O7P in the cytosol. 2-acyl-glycerophospho-glycerol acyltransferase (n-C18:1), no gene assigned.
- 2-Acyl-sn-glycero-3-phosphoglycerol (n-C12:0) + H2O → Dodecanoate (n-C12:0) + H+ + Glycerophosphoglycerol in the cytosol. Lysophospholipase L2 (2-acylglycerophosphoglycerol, n-C12:0), no gene assigned.
- 2-Acyl-sn-glycero-3-phosphoglycerol (n-C14:1) + H2O → H+ + Glycerophosphoglycerol + Tetradecenoate (n-C14:1) in the cytosol. Lysophospholipase L2 (2-acylglycerophosphoglycerol, n-C14:1), no gene assigned.
- 2-Acyl-sn-glycero-3-phosphoglycerol (n-C16:0) + H2O → H+ + Glycerophosphoglycerol + Hexadecanoate (n-C16:0) in the cytosol. Lysophospholipase L2 (2-acylglycerophosphoglycerol, n-C16:0), no gene assigned.
- 2-Acyl-sn-glycero-3-phosphoethanolamine (n-C16:0) + ATP C10H12N5O13P3 + Hexadecanoate (n-C16:0) → Phosphatidylethanolamine (dihexadecanoyl, n-C16:0) + Diphosphate + AMP C10H12N5O7P in the cytosol. 2-acyl-glycerophospho-ethanolamine acyltransferase (n-C16:0) (EC 2.3.1.40), no gene assigned.
- 2-Acyl-sn-glycero-3-phosphoglycerol (n-C16:0) + ATP C10H12N5O13P3 + Hexadecanoate (n-C16:0) → Phosphatidylglycerol (dihexadecanoyl, n-C16:0) + Diphosphate + AMP C10H12N5O7P in the cytosol. 2-acyl-glycerophospho-glycerol acyltransferase (n-C16:0), no gene assigned.
- 2-Acyl-sn-glycero-3-phosphoethanolamine (n-C16:0) + Phosphatidylglycerol (dihexadecanoyl, n-C16:0) → Sn-Glycero-3-phosphoethanolamine + Acyl phosphatidylglycerol (n-C16:0) in the cytosol. Lysophospholipase L2 (acyltransferase, 2-acyl-glycerophosphoethanolamine, n-C16:0), no gene assigned.
- 2-Acyl-sn-glycero-3-phosphoglycerol (n-C16:1) + H2O → H+ + Hexadecenoate (n-C16:1) + Glycerophosphoglycerol in the cytosol. Lysophospholipase L2 (2-acylglycerophosphoglycerol, n-C16:1), no gene assigned.
- 2-Acyl-sn-glycero-3-phosphoglycerol (n-C18:0) + H2O → H+ + Octadecanoate (n-C18:0) + Glycerophosphoglycerol in the cytosol. Lysophospholipase L2 (2-acylglycerophosphoglycerol, n-C18:0), no gene assigned.
- 2-Acyl-sn-glycero-3-phosphoglycerol (n-C18:1) + H2O → H+ + Glycerophosphoglycerol + Octadecenoate (n-C18:1) in the cytosol. Lysophospholipase L2 (2-acylglycerophosphoglycerol, n-C18:1), no gene assigned.
- H2O + 1,2-dioctadecanoyl-sn-glycerol 3-phosphate → Phosphate + 1,2-Diacyl-sn-glycerol (dioctadecanoyl, n-C18:0) in the periplasm. Phosphatidate phosphatase (periplasmic, n-C18:0), no gene assigned.
- H2O + Phosphatidylglycerophosphate (didodecanoyl, n-C12:0) → Phosphatidylglycerol (didodecanoyl, n-C12:0) + Phosphate in the periplasm. Phosphatidylglycerol phosphate phosphatase (periplasm, n-C14:0) (EC 3.1.3.27), no gene assigned.
- H2O + Phosphatidylglycerophosphate (ditetradec-7-enoyl, n-C14:1) → Phosphatidylglycerol (ditetradec-7-enoyl, n-C14:1) + Phosphate in the periplasm. Phosphatidylglycerol phosphate phosphatase (periplasm, n-C14:1), no gene assigned.
- H2O + Phosphatidylglycerophosphate (dihexadecanoyl, n-C16:0) → Phosphatidylglycerol (dihexadecanoyl, n-C16:0) + Phosphate in the cytosol. Phosphatidylglycerol phosphate phosphatase (n-C16:0) (EC 3.1.3.27), no gene assigned.
- H2O + Phosphatidylglycerophosphate (dihexadecanoyl, n-C16:0) → Phosphate + Phosphatidylglycerol (dihexadecanoyl, n-C16:0) in the periplasm. Phosphatidylglycerol phosphate phosphatase (periplasm, n-C16:0) (EC 3.1.3.27), no gene assigned.
- H2O + Phosphatidylglycerophosphate (dioctadecanoyl, n-C18:0) → Phosphatidylglycerol (dioctadecanoyl, n-C18:0) + Phosphate in the cytosol. Phosphatidylglycerol phosphate phosphatase (n-C18:0) (EC 3.1.3.27), no gene assigned.
- 2-Acyl-sn-glycero-3-phosphoethanolamine (n-C18:0) + Phosphatidylglycerol (dioctadecanoyl, n-C18:0) → Sn-Glycero-3-phosphoethanolamine + Acyl phosphatidylglycerol (n-C18:0) in the cytosol. Lysophospholipase L2 (acyltransferase, 2-acyl-glycerophosphoethanolamine, n-C18:0), no gene assigned.
- H2O + Phosphatidylglycerophosphate (dioctadecanoyl, n-C18:0) → Phosphate + Phosphatidylglycerol (dioctadecanoyl, n-C18:0) in the periplasm. Phosphatidylglycerol phosphate phosphatase (periplasm, n-C18:0) (EC 3.1.3.27), no gene assigned.
- H2O + Phosphatidylglycerol (dioctadecanoyl, n-C18:0) → 2-Acyl-sn-glycero-3-phosphoglycerol (n-C18:0) + Octadecanoate (n-C18:0) + H+ in the periplasm. Phospholipase A1 (phosphatidylglycerol, n-C18:0) (periplasm), no gene assigned.
- H2O + Phosphatidylglycerol (dioctadecanoyl, n-C18:0) → 1-Acyl-sn-glycero-3-phosphoglycerol (n-C18:0) + Octadecanoate (n-C18:0) + H+ in the periplasm. Phospholipase A2 (phosphatidylglycerol, n-C18:0) (periplasm), no gene assigned.
- 1-Acyl-sn-glycero-3-phosphoglycerol (n-C18:0) + H2O → Octadecanoate (n-C18:0) + H+ + Glycerophosphoglycerol in the periplasm. Lysophospholipase L1 (2-acylglycerophosphoglycerol, n-C18:0) (periplasm), no gene assigned.
- H2O + Phosphatidylethanolamine (didodecanoyl, n-C12:0) → Dodecanoate (n-C12:0) + 2-Acyl-sn-glycero-3-phosphoethanolamine (n-C12:0) + H+ in the periplasm. Phospholipase A1 (phosphatidylethanolamine, n-C12:0) (periplasm), no gene assigned.
- H2O + Phosphatidylethanolamine (ditetradecanoyl, n-C14:0) → Tetradecanoate (n-C14:0) + 2-Acyl-sn-glycero-3-phosphoethanolamine (n-C14:0) + H+ in the periplasm. Phospholipase A1 (phosphatidylethanolamine, n-C14:0) (periplasm), no gene assigned.
- H2O + Phosphatidylethanolamine (dihexadecanoyl, n-C16:0) → 2-Acyl-sn-glycero-3-phosphoethanolamine (n-C16:0) + Hexadecanoate (n-C16:0) + H+ in the periplasm. Phospholipase A1 (phosphatidylethanolamine, n-C16:0) (periplasm) (EC 3.1.1.32), no gene assigned.
- H2O + Phosphatidylethanolamine (dihexadec-9enoyl, n-C16:1) → 2-Acyl-sn-glycero-3-phosphoethanolamine (n-C16:1) + Hexadecenoate (n-C16:1) + H+ in the periplasm. Phospholipase A1 (phosphatidylethanolamine, n-C16:1) (periplasm), no gene assigned.
- H2O + Phosphatidylethanolamine (dioctadec-11-enoyl, n-C18:1) → Octadecenoate (n-C18:1) + 2-Acyl-sn-glycero-3-phosphoethanolamine (n-C18:1) + H+ in the periplasm. Phospholipase A1 (phosphatidylethanolamine, n-C18:1) (periplasm), no gene assigned.
- H2O + 1,2-dioctadecanoyl-sn-glycerol 3-phosphate → 1-octadecanoyl-sn-glycerol 3-phosphate + Octadecanoate (n-C18:0) + H+ in the periplasm. Phospholipase A2 (phosphatidate, n-C18:0) (periplasm) (EC 3.1.1.4), no gene assigned.
- 1-octadecanoyl-sn-glycerol 3-phosphate + H2O → Glycerol 3-phosphate + Octadecanoate (n-C18:0) + H+ in the periplasm. Lysophospholipase L1 (2-acylglycerophosphotidate, n-C18:0) (periplasm) (EC 3.1.1.5), no gene assigned.
- H2O + Phosphatidylethanolamine (ditetradecanoyl, n-C14:0) → Tetradecanoate (n-C14:0) + 1-Acyl-sn-glycero-3-phosphoethanolamine (n-C14:0) + H+ in the periplasm. Phospholipase A2 (phosphatidylethanolamine, n-C14:0) (periplasm), no gene assigned.
- 1-Acyl-sn-glycero-3-phosphoethanolamine (n-C14:0) + H2O → Tetradecanoate (n-C14:0) + H+ + Sn-Glycero-3-phosphoethanolamine in the periplasm. Lysophospholipase L1 (2-acylglycerophosphoethanolamine, n-C14:0) (periplasm), no gene assigned.
- H2O + Phosphatidylethanolamine (dihexadec-9enoyl, n-C16:1) → 1-Acyl-sn-glycero-3-phosphoethanolamine (n-C16:1) + Hexadecenoate (n-C16:1) + H+ in the periplasm. Phospholipase A2 (phosphatidylethanolamine, n-C16:1) (periplasm), no gene assigned.
- 1-Acyl-sn-glycero-3-phosphoethanolamine (n-C16:1) + H2O → Hexadecenoate (n-C16:1) + H+ + Sn-Glycero-3-phosphoethanolamine in the periplasm. Lysophospholipase L1 (2-acylglycerophosphoethanolamine, n-C16:1) (periplasm), no gene assigned.
- H2O + Phosphatidylethanolamine (dioctadecanoyl, n-C18:0) → 1-Acyl-sn-glycero-3-phosphoethanolamine (n-C18:0) + Octadecanoate (n-C18:0) + H+ in the periplasm. Phospholipase A2 (phosphatidylethanolamine, n-C18:0) (periplasm), no gene assigned.
- 1-Acyl-sn-glycero-3-phosphoethanolamine (n-C18:0) + H2O → Octadecanoate (n-C18:0) + H+ + Sn-Glycero-3-phosphoethanolamine in the periplasm. Lysophospholipase L1 (2-acylglycerophosphoethanolamine, n-C18:0) (periplasm), no gene assigned.
- H+ + Phosphatidylserine (didodecanoyl, n-C12:0) → CO2 + Phosphatidylethanolamine (didodecanoyl, n-C12:0) in the cytosol. Phosphatidylserine decarboxylase (n-C12:0) (EC 4.1.1.65), no gene assigned.
- H+ + Phosphatidylserine (ditetradecanoyl, n-C14:0) → CO2 + Phosphatidylethanolamine (ditetradecanoyl, n-C14:0) in the cytosol. Phosphatidylserine decarboxylase (n-C14:0), no gene assigned.
- 1,2-Diacyl-sn-glycerol (dihexadec-9-enoyl, n-C16:1) + ATP C10H12N5O13P3 → ADP C10H12N5O10P2 + H+ + 1,2-dihexadec-9-enoyl-sn-glycerol 3-phosphate in the cytosol. Diacylglycerol kinase (n-C16:1), no gene assigned.
- CTP C9H12N3O14P3 + H+ + 1,2-dihexadec-9-enoyl-sn-glycerol 3-phosphate → CDP-1,2-dihexadec-9-enoylglycerol + Diphosphate in the cytosol. CDP-diacylglycerol synthetase (n-C16:1) (EC 2.7.7.41), no gene assigned.
- H2O + 1,2-dihexadec-9-enoyl-sn-glycerol 3-phosphate → 1,2-Diacyl-sn-glycerol (dihexadec-9-enoyl, n-C16:1) + Phosphate in the cytosol. Phosphatidate phosphatase (n-C16:1), no gene assigned.